Fatty acid elongation in Citrobacter koseri ATCC BAA-895
Subsystem of 290338.8 (emmamglass/ProbioticsAndWomensHealth), a genome-scale metabolic model of Citrobacter koseri ATCC BAA-895. It holds 18 reactions and 7 genes.
The model file names no subsystems; reactions are grouped by the subsystem or pathway that their identifiers have in BiGG, VMH, KEGG or MetaCyc, so a group may be only a fragment of its pathway.
Gene identifiers with a prefix, such as cko:CKO_00448, appear to be sequence matches in KEGG and can belong to other species.

reaction | equation | compartment | EC | gene rule | PMID
3-ketoacyl-CoA thiolase | 3-Oxododecanoyl-CoA + CoA <=> Decanoyl-CoA + Acetyl-CoA | cytosol | 2.3.1.16 | cko:CKO_00448 or cko:CKO_00187 | -
Acetyl-Coa C-Acyltransferase, Putative / 3-Ketoacyl-Coa Thiolase, Putative | Butyryl-CoA + Acetyl-CoA <=> 3-Oxohexanoyl-CoA + CoA | cytosol | 2.3.1.16, 2.3.1.9 | cko:CKO_00448 or cko:CKO_04222 or cko:CKO_00187 or cko:CKO_00545 | -
3-Hydroxyacyl-Coa Dehydrogenase (C6:0) | NADH + H+ + 3-Oxohexanoyl-CoA <=> NAD + (S)-Hydroxyhexanoyl-CoA | cytosol | 1.1.1.211, 1.1.1.35 | cko:CKO_00188 or cko:CKO_00449 | -
Enoyl-Coa Hydratase (C6:0) | (S)-Hydroxyhexanoyl-CoA <=> (2E)-Hexenoyl-CoA + H2O | cytosol | 4.2.1.-, 4.2.1.17, 4.2.1.74 | cko:CKO_00188 or cko:CKO_00449 or dex:HWD60_13890 | -
3-ketoacyl-CoA thiolase | 3-Oxopalmitoyl-CoA + CoA <=> Myristoyl-CoA + Acetyl-CoA | cytosol | 2.3.1.155, 2.3.1.16 | cko:CKO_00448 or cko:CKO_00187 | -
Acetyl-Coa C-Acyltransferase, Putative / 3-Ketoacyl-Coa Thiolase, Putative | Hexanoyl-CoA + Acetyl-CoA <=> 3-Oxooctanoyl-CoA + CoA | cytosol | 2.3.1.16 | cko:CKO_00448 or cko:CKO_00187 | -
3-Hydroxyacyl-Coa Dehydrogenase (C8:0) | NADH + H+ + 3-Oxooctanoyl-CoA <=> (S)-Hydroxyoctanoyl-CoA + NAD | cytosol | 1.1.1.211, 1.1.1.35 | cko:CKO_00188 or cko:CKO_00449 | -
Enoyl-Coa Hydratase (C8:0) | (S)-Hydroxyoctanoyl-CoA <=> (2E)-Octenoyl-CoA + H2O | cytosol | 4.2.1.17, 4.2.1.74 | cko:CKO_00188 or cko:CKO_00449 or dex:HWD60_13890 | -
3-ketoacyl-CoA thiolase | 3-Oxotetradecanoyl-CoA + CoA <=> Lauroyl-CoA + Acetyl-CoA | cytosol | 2.3.1.16 | cko:CKO_00448 or cko:CKO_00187 | -
3-ketoacyl-CoA thiolase | 3-Oxodecanoyl-CoA + CoA <=> Octanoyl-CoA + Acetyl-CoA | cytosol | 2.3.1.16 | cko:CKO_00448 or cko:CKO_00187 | -
Enoyl-Coa Hydratase (C10:0) | (S)-Hydroxydecanoyl-CoA <=> (2E)-Decenoyl-CoA + H2O | cytosol | 4.2.1.17, 4.2.1.74 | cko:CKO_00188 or cko:CKO_00449 or dex:HWD60_13890 | -
3-Hydroxyacyl-Coa Dehydrogenase (C12:0) | NADH + H+ + 3-Oxododecanoyl-CoA <=> (S)-3-Hydroxydodecanoyl-CoA + NAD | cytosol | 1.1.1.211, 1.1.1.35 | cko:CKO_00188 or cko:CKO_00449 | -
Enoyl-Coa Hydratase (C12:0) | (S)-3-Hydroxydodecanoyl-CoA <=> (2E)-Dodecenoyl-CoA + H2O | cytosol | 4.2.1.17, 4.2.1.74 | cko:CKO_00188 or cko:CKO_00449 or dex:HWD60_13890 | -
3-Hydroxyacyl-Coa Dehydrogenase (C14:0) | NADH + H+ + 3-Oxotetradecanoyl-CoA <=> (S)-3-Hydroxytetradecanoyl-CoA + NAD | cytosol | 1.1.1.211, 1.1.1.35 | cko:CKO_00188 or cko:CKO_00449 | -
Enoyl-Coa Hydratase (C14:0) | (S)-3-Hydroxytetradecanoyl-CoA <=> (2E)-Tetradecenoyl-CoA + H2O | cytosol | 4.2.1.17, 4.2.1.74 | cko:CKO_00188 or cko:CKO_00449 or dex:HWD60_13890 | -
3-Hydroxyacyl-Coa Dehydrogenase (C16:0) | NADH + H+ + 3-Oxopalmitoyl-CoA <=> (S)-3-Hydroxyhexadecanoyl-CoA + NAD | cytosol | 1.1.1.211, 1.1.1.35 | cko:CKO_00188 or cko:CKO_00449 | -
Enoyl-Coa Hydratase (C16:0) | (S)-3-Hydroxyhexadecanoyl-CoA <=> (2E)-Hexadecenoyl-CoA + H2O | cytosol | 4.2.1.17, 4.2.1.74 | cko:CKO_00188 or cko:CKO_00449 or dex:HWD60_13890 | -
(3S)-3-Hydroxyacyl-CoA hydro-lyase | (S)-3-Hydroxyacyl-CoA <=> trans-2-Enoyl-CoA + H2O | cytosol | 4.2.1.-, 4.2.1.134, 4.2.1.17 | dex:HWD60_13890 | -